Pyruvate metabolism in Bacteroides sp 4 1 36
Subsystem of AGORA2 Bacteroides sp 4 1 36, a genome-scale metabolic model of Bacteroides sp 4 1 36, version 2.01. It holds 12 reactions and 11 genes.

1. acetate kinase, EC 2.7.2.1
   Acetate + ATP ⇌ Acetyl phosphate + ADP  (cytosol)
   Genes: 457393.3.peg.828

2. phosphotransacetylase, EC 2.3.1.8
   Acetyl-CoA + phosphate ⇌ Acetyl phosphate + CoA  (cytosol)
   Genes: 457393.3.peg.827

3. alcohol dehydrogenase (butanol), EC 1.1.1.-
   butanol + NAD+ ⇌ Butanal + H+ + NADH  (cytosol)
   Genes: 457393.3.peg.1651

4. D-Lactate dehydrogenase irreversible, EC 1.1.2.4, 1.1.2.5
   2 Ferricytochrome c + D-lactate → 2 Ferrocytochrome C + 2 H+ + Pyruvate  (cytosol)
   Genes: 457393.3.peg.2642

5. D-Lactate Dehydrogenase, EC 1.1.1.28
   D-lactate + NAD+ ⇌ H+ + NADH + Pyruvate  (cytosol)
   Genes: 457393.3.peg.2642

6. pyruvate formate lyase, EC 2.3.1.54
   CoA + Pyruvate → Acetyl-CoA + Formate  (cytosol)
   Genes: 457393.3.peg.2677 and 457393.3.peg.2678

7. Acetyl-CoA:carbon-dioxide ligase (ADP-forming), EC 6.4.1.2
   Acetyl-CoA + Carboxybiotin-carboxyl-carrier protein → Holocarboxylase (biotin covalent bound to Lys residue of apoC) + Malonyl-CoA  (cytosol)
   Genes: 457393.3.peg.1104

8. Pyruvate-flavodoxin oxidoreductase (EC 1.2.7.-), EC 1.2.7.1
   Acetyl-CoA + CO2 + Reduced ferredoxin ⇌ CoA + Oxidized ferredoxin + H+ + Pyruvate  (cytosol)
   Genes: 457393.3.peg.1854

9. D-lactate dehydrogenase, EC 1.1.2.4
   D-lactate + Ubiquinone-8 → Pyruvate + Ubiquinol-8  (cytosol)
   Genes: 457393.3.peg.2642

10. Malic Enzyme (NADP), EC 1.1.1.40
   L-malate + NADP+ → CO2 + NADPH + Pyruvate  (cytosol)
   Genes: 457393.3.peg.3002

11. Methylglyoxal Synthase, EC 4.2.3.3
   Dihydroxyacetone phosphate → methylglyoxal + phosphate  (cytosol)
   Genes: 457393.3.peg.2024

12. Lactoylglutathione Lyase, EC 4.4.1.5
   Reduced glutathione + methylglyoxal → (R)-S-lactoylglutathionate(1-)  (cytosol)
   Genes: 457393.3.peg.2646